Vitamin B6 metabolism in Salmonella enterica subsp enterica serovar Enteritidis str 81 2625
Subsystem of AGORA2 Salmonella enterica subsp enterica serovar Enteritidis str 81 2625, a genome-scale metabolic model of Salmonella enterica subsp enterica serovar Enteritidis str 81 2625, version 2.01. It holds 13 reactions and 13 genes.

reaction | equation | compartment | EC | gene rule | PMID
PDX5PSYN: pyridoxine 5-phosphate synthase | 3-Amino-2-oxopropyl phosphate + 1-deoxy-D-xylulose 5-phosphate -> 2 H2O + H+ + Pyridoxine 5-phosphate + phosphate | cytosol | 2.6.99.2 | 1079475.3.1968.peg | -
PDX5PO: Pyridoxine 5-Phosphate Oxidase | O2 + Pyridoxine 5-phosphate -> Hydrogen peroxide + Pyridoxal 5-phosphate | cytosol | 1.4.3.5 | 1079475.3.4630.peg | -
PYDXPP: Pyridoxal 5-Phosphate Phosphatase | H2O + Pyridoxal 5-phosphate -> phosphate + Pyridoxal | cytosol | 3.1.3.74 | 1079475.3.2799_16.peg or 1079475.3.534_16.peg | -
PYDXK: Pyridoxal Kinase | ATP + Pyridoxal -> ADP + H+ + Pyridoxal 5-phosphate | cytosol | 2.7.1.35 | 1079475.3.4262_11.peg or 1079475.3.4628_11.peg | -
PDX5PO2: pyridoxine 5-phosphate oxidase (anaerboic | NAD+ + Pyridoxine 5-phosphate -> H+ + NADH + Pyridoxal 5-phosphate | cytosol | 1.4.3.5 | - | -
PERD: Erythronate 4-phosphate (4per) dehydrogenase | 4-Phospho-D-erythronate + NAD+ <-> H+ + NADH + 2-Oxo-3-hydroxy-4-phosphobutanoate | cytosol | 1.1.1.290 | 1079475.3.2263_3.peg | -
OHPBAT: O-Phospho-4-hydroxy-L-threonine:2-oxoglutarate aminotransferase | L-glutamate + 2-Oxo-3-hydroxy-4-phosphobutanoate <-> 2-Oxoglutarate + O-Phospho-4-hydroxy-L-threonine | cytosol | 2.6.1.52 | 1079475.3.853.peg | -
4HTHRS: 4-Hydroxy-L-threonine synthase | H2O + O-Phospho-4-hydroxy-L-threonine -> 4-Hydroxy-L-threonine + phosphate | cytosol | 4.2.3.1 | SEEE2625_RS29655 | -
PHTHRDH: NAD-dependent threonine 4-phosphate dehydrogenase | NAD+ + O-Phospho-4-hydroxy-L-threonine <-> 2-Amino-3-oxo-4-phosphonooxybutyrate + H+ + NADH | cytosol | 1.1.1.262 | 1079475.3.1385_6.peg | -
PLPS: Pyridoxine biosynthesis glutamine amidotransferase | Glyceraldehyde 3-phosphate + L-glutamine + D-ribulose 5-phosphate(2-) -> L-glutamate + 3 H2O + H+ + phosphate + Pyridoxal 5-phosphate | cytosol | 2.4.2.- | - | -
PYDAMK: Pyridoxamine Kinase | ATP + Pyridoxamine -> ADP + H+ + Pyridoxamine 5-phosphate | cytosol | 2.7.1.35 | SEEE2625_RS46050 or SEEE2625_RS44315 | -
PYAM5POr: Pyridoxamine 5-Phosphate Oxidase | H2O + O2 + Pyridoxamine 5-phosphate -> Hydrogen peroxide + Ammonium + Pyridoxal 5-phosphate | cytosol | 1.4.3.5 | SEEE2625_RS46060 | -
PYDXNK: Pyridoxine Kinase | ATP + Pyridoxine -> ADP + H+ + Pyridoxine 5-phosphate | cytosol | 2.7.1.35 | SEEE2625_RS44315 or SEEE2625_RS46050 | -

Genes: SEEE2625_RS29655, 1079475.3.853.peg, 1079475.3.4630.peg, 1079475.3.1968.peg, 1079475.3.2263_3.peg, 1079475.3.1385_6.peg, SEEE2625_RS46060, SEEE2625_RS46050, SEEE2625_RS44315, 1079475.3.4262_11.peg, 1079475.3.4628_11.peg, 1079475.3.2799_16.peg, 1079475.3.534_16.peg